Alanine and Aspartate Metabolism in Butyrivibrio proteoclasticus P6B7
Subsystem of EMBL GEMs Butyrivibrio proteoclasticus P6B7, a genome-scale metabolic model of Butyrivibrio proteoclasticus P6B7. It holds 6 reactions and 7 genes.
The model file names no subsystems; reactions are grouped by the subsystem or pathway that their identifiers have in BiGG, VMH, KEGG or MetaCyc, so a group may be only a fragment of its pathway.

1. Alanine racemase (ALAR), EC 5.1.1.1
   L-Alanine ⇌ D-Alanine  (cytosol)
   Genes: WP_026651850.1

2. L-alanine transaminase (ALATA_L), EC 2.6.1.2
   2-Oxoglutarate + L-Alanine ⇌ L-Glutamate + Pyruvate  (cytosol)
   Genes: WP_026651492.1

3. Aspartate semialdehyde dehydrogenase  irreversible (ASADi), EC 1.2.1.11
   4-Phospho-L-aspartate + H+ + NADPH → L-Aspartate 4-semialdehyde + NADP+ + Phosphate  (cytosol)
   Genes: WP_026651909.1

4. L-asparaginase (ASNN), EC 3.5.1.38
   L-Asparagine + H2O → L-Aspartate + Ammonium  (cytosol)
   Genes: WP_026652133.1

5. Asparagine synthase (glutamine-hydrolysing) (ASNS1), EC 6.3.5.4
   L-Aspartate + ATP + L-Glutamine + H2O → AMP + L-Asparagine + L-Glutamate + H+ + Diphosphate  (cytosol)
   Genes: WP_026650900.1 or WP_026651605.1

6. Asparagine synthetase (ASNS2), EC 6.3.1.1
   L-Aspartate + ATP + Ammonium → AMP + L-Asparagine + H+ + Diphosphate  (cytosol)
   Genes: WP_026652956.1

Genes: WP_026651850.1, WP_026651492.1, WP_026651909.1, WP_026652133.1, WP_026650900.1, WP_026651605.1, WP_026652956.1